Exchange and demand reactions in Lactobacillus crispatus
Subsystem of Lactobacillus crispatus strain ATCC 33820 (Tjmoutinho/Lactobacillus), a genome-scale metabolic model of Lactobacillus crispatus. It holds 93 reactions.

Boundary reactions, extracellular, both ways: H+; L-methionine R-oxide; Pb; Glycine; L-alanylglycine; ala-L-Thr-L; ala-L-glu-L; Salicin; Cd2+; GLUM; D-Fructose; Glycerol-3-phosphate; H2O; Cu2+; D-Mannitol; Cys-Gly; L-Arginine; Ornithine; Maltose; Glycerol; Gly-Met; Phosphate; L-Methionine; Zn2+; ala-L-asp-L; Sucrose; Dulcose; Gly-Phe; D-Serine; L-Glutamate; GABA; L-Serine; D-Methionine; N-Acetyl-D-glucosamine; Gly-Cys; Ursin; LACT; XAN; Gly-Gln; Riboflavin; Amylotriose; Sorbitol; D-Alanine; Mg; L-Malate; Na+; D-Mannose; Gly-Tyr; fe3; Co2+; L-Methionine S-oxide; 2-Oxoglutarate; Hg2+; Ala-Leu; gly-asp-L; D-Glucose; TRHL; HYXN; gly-pro-L; Maltohexaose; Gly-Leu; O2; gly-glu-L; Ala-Gln; Uracil; L-Glutamine; met-L-ala-L; gly-asn-L; K+; Ala-His; Thiamin; CELB; CO2; Mn2+; L-Valine; Cobinamide; L-Tryptophan; Menaquinone 7; Putrescine; Folate; CoA; Ca2+; Guanosine; Cl-; NADP; L-Lysine; Heme; Sulfate; meso-2,6-Diaminopimelate; L-Isoleucine; ocdca; Spermidine.
Boundary reactions, cytosol, both ways: Biomass.